Bacteroides xylanisolvens SD CC 1b (cgj-tang/MAMBO_MCMC_run): Membrane Lipid Metabolism
Organism: Bacteroides xylanisolvens SD CC 1b
4 reactions and 8 genes.
The model file names no subsystems; reactions are grouped by the subsystem or pathway that their identifiers have in BiGG, VMH, KEGG or MetaCyc, so a group may be only a fragment of its pathway.

reaction | equation | compartment | EC | gene rule | PMID
ACCOAC: acetyl-CoA carboxylase | Acetyl-CoA + ATP + Bicarbonate => ADP + H+ + Malonyl-CoA + phosphate | cytosol | 6.4.1.2 | 0000000.0.peg.3786 or 0000000.0.peg.4052 or 0000000.0.peg.500 | -
MCOATA: Malonyl-CoA-ACP transacylase | acyl carrier protein + Malonyl-CoA <=> CoA + Malonyl-[acyl-carrier protein] | cytosol | 2.3.1.85 | 0000000.0.peg.2704 | -
KAS14: beta-ketoacyl-ACP synthase | Acetyl-ACP + H+ + Malonyl-[acyl-carrier protein] => acyl carrier protein + Acetoacetyl-ACP + CO2 | cytosol | 2.3.1.41 | 0000000.0.peg.2154 and 0000000.0.peg.2760 and 0000000.0.peg.3471 and 0000000.0.peg.941 | -
ACOATA: Acetyl-CoA ACP transacylase | acyl carrier protein + Acetyl-CoA <=> Acetyl-ACP + CoA | cytosol | 2.3.1.38 | 0000000.0.peg.2154 and 0000000.0.peg.2760 and 0000000.0.peg.3471 and 0000000.0.peg.941 | -